A KEGG organism pathway
Organism: Agrobacterium tumefaciens Ach5 (Prokaryotes > Bacteria > Alphaproteobacteria > Agrobacterium)
Projected from a reference pathway through KEGG orthologs, so not all of it need apply to this organism.

[Reaction sequence 1 (genes listed for only part of it)]
1. Pyruvate => (R)-2-Methylmalate. Reaction R07399. No gene is listed for this step.
2. (R)-2-Methylmalate <=> 2-Methylmaleate. (R)-2-Methylmalate <=> 2-Methylmaleate + H2O (R03896, EC 4.2.1.35). Catalysed by 3-isopropylmalate/(R)-2-methylmalate dehydratase large subunit: leuC (Ach5_25950); 3-isopropylmalate/(R)-2-methylmalate dehydratase small subunit: leuD (Ach5_26740).
3. 2-Methylmaleate <=> D-erythro-3-Methylmalate. 2-Methylmaleate + H2O <=> D-erythro-3-Methylmalate (R03898, EC 4.2.1.35). Catalysed by 3-isopropylmalate/(R)-2-methylmalate dehydratase large subunit: leuC; 3-isopropylmalate/(R)-2-methylmalate dehydratase small subunit: leuD.
4. D-erythro-3-Methylmalate <=> 2-Oxobutanoate. 2-Oxobutanoate + CO2 + NADH + H+ <=> D-erythro-3-Methylmalate + NAD+ (R00994, EC 1.1.1.85). Catalysed by 3-isopropylmalate dehydrogenase: leuB (Ach5_26750).

[Further reactions]
- Pyruvate => Parapyruvate. Parapyruvate <=> 2 Pyruvate (R00008, EC 4.1.3.17). Catalysed by 4-hydroxy-4-methyl-2-oxoglutarate aldolase: menG (Ach5_37280), Ach5_28710, Ach5_45480.
- Pyruvate => (S)-2-Acetolactate. (S)-2-Acetolactate + CO2 <=> 2 Pyruvate (R00226, EC 2.2.1.6). Catalysed by acetolactate synthase I/II/III large subunit: iivG (Ach5_20130), ilvI (Ach5_19240); acetolactate synthase I/III small subunit: ilvH (Ach5_19230).
- Itaconate <=> Itaconyl-CoA. ATP + Itaconate + CoA <=> ADP + Orthophosphate + Itaconyl-CoA (R02404, EC 6.2.1.5). Catalysed by succinyl-CoA synthetase alpha subunit: sucD (Ach5_25220); succinyl-CoA synthetase beta subunit: sucC (Ach5_25230).

The pathway described above: C5-Branched dibasic acid metabolism - Agrobacterium tumefaciens Ach5
KEGG pathway atf00660
Class: Metabolism > Carbohydrate metabolism
